Biosynthesis of cofactors - Burkholderia pseudomallei MSHR520 (part 1 of 2)
KEGG pathway bpsd01240
Organism: Burkholderia pseudomallei MSHR520 (Prokaryotes > Bacteria > Betaproteobacteria > Burkholderia)
Projected from a reference pathway through KEGG orthologs, so not all of it need apply to this organism.
Class: Pathway map

[Heme biosynthesis, plants and bacteria, glutamate => heme (module M00121, complete in this genome)]
1) L-Glutamate => L-Glutamyl-tRNA(Glu). tRNA(Glu) + L-Glutamate + ATP <=> L-Glutamyl-tRNA(Glu) + Diphosphate + AMP (R05578, EC 6.1.1.17). Catalysed by glutamyl-tRNA synthetase: gltX (BBX_1747).
2) L-Glutamyl-tRNA(Glu) => (S)-4-Amino-5-oxopentanoate. L-Glutamyl-tRNA(Glu) + NADPH + H+ <=> (S)-4-Amino-5-oxopentanoate + tRNA(Glu) + NADP+ (R04109, EC 1.2.1.70). Catalysed by glutamyl-tRNA reductase: hemA (BBX_735).
3) (S)-4-Amino-5-oxopentanoate => 5-Aminolevulinate. 5-Aminolevulinate <=> (S)-4-Amino-5-oxopentanoate (R02272, EC 5.4.3.8). Catalysed by glutamate-1-semialdehyde 2,1-aminomutase: hemL (BBX_1224), BBX_4806.
4) 5-Aminolevulinate => Porphobilinogen. 2 5-Aminolevulinate <=> Porphobilinogen + 2 H2O (R00036, EC 4.2.1.24). Catalysed by porphobilinogen synthase: BBX_606.
5) Porphobilinogen => Hydroxymethylbilane. 4 Porphobilinogen + H2O <=> Hydroxymethylbilane + 4 Ammonia (R00084, EC 2.5.1.61). Catalysed by hydroxymethylbilane synthase: hemC (BBX_2965).
6) Hydroxymethylbilane => Uroporphyrinogen III. Hydroxymethylbilane <=> Uroporphyrinogen III + H2O (R03165, EC 4.2.1.75). Catalysed by uroporphyrinogen III methyltransferase / synthase: BBX_2964.
7) Uroporphyrinogen III => Coproporphyrinogen III. Uroporphyrinogen III <=> Coproporphyrinogen III + 4 CO2 (R03197, EC 4.1.1.37). Catalysed by uroporphyrinogen decarboxylase: hemE (BBX_378).
8) Coproporphyrinogen III => Protoporphyrinogen IX. Coproporphyrinogen III + Oxygen <=> Protoporphyrinogen IX + 2 CO2 + 2 H2O (R03220, EC 1.3.3.3). Catalysed by coproporphyrinogen III oxidase: BBX_2807. Alternatively: Coproporphyrinogen III + 2 S-Adenosyl-L-methionine <=> Protoporphyrinogen IX + 2 CO2 + 2 L-Methionine + 2 5'-Deoxyadenosine (R06895, EC 1.3.98.3). Catalysed by oxygen-independent coproporphyrinogen III oxidase: hemN (BBX_1199), hemN (BBX_1525).
9) Protoporphyrinogen IX => Protoporphyrin. Protoporphyrinogen IX + 3 Oxygen <=> Protoporphyrin + 3 Hydrogen peroxide (R03222, EC 1.3.3.4). Catalysed by protoporphyrinogen/coproporphyrinogen III oxidase: BBX_3735. Alternatively: Protoporphyrinogen IX + 3 Acceptor <=> Protoporphyrin + 3 Reduced acceptor (R12605, EC 1.3.99.-). Catalysed by protoporphyrinogen IX oxidase: BBX_903.
10) Protoporphyrin => Heme. Protoporphyrin + Fe2+ <=> Heme + 2 H+ (R00310, EC 4.98.1.1). Catalysed by protoporphyrin/coproporphyrin ferrochelatase: hemH (BBX_1013).

[Cobalamin biosynthesis, cobyrinate a,c-diamide => cobalamin (module M00122, complete in this genome)]
1) Cob(II)yrinate a,c diamide => Adenosyl cobyrinate a,c diamide. 2 ATP + 2 Cob(II)yrinate a,c diamide + [Reduced NADPH---hemoprotein reductase] <=> 2 Triphosphate + 2 Adenosyl cobyrinate a,c diamide + [Oxidized NADPH---hemoprotein reductase] (R12184, EC 2.5.1.17). Catalysed by cob(I)alamin adenosyltransferase: BBX_1002; cob(I)alamin adenosyltransferase: cobO (BBX_2233).
2) Adenosyl cobyrinate a,c diamide => Adenosyl cobyrinate hexaamide. Adenosyl cobyrinate a,c diamide + 4 L-Glutamine + 4 ATP + 4 H2O <=> Adenosyl cobyrinate hexaamide + 4 L-Glutamate + 4 Orthophosphate + 4 ADP (R05225, EC 6.3.5.10). Catalysed by adenosylcobyric acid synthase: cobQ (BBX_2992).
3) Adenosyl cobyrinate hexaamide => Adenosyl cobinamide. ATP + Adenosyl cobyrinate hexaamide + (R)-1-Aminopropan-2-ol <=> ADP + Orthophosphate + Adenosyl cobinamide (R07302, EC 6.3.1.10). Catalysed by cobalamin biosynthesis protein CobC: BBX_2995; adenosylcobinamide-phosphate synthase: BBX_1352, cobD (BBX_2994).
4) Adenosyl cobinamide => Adenosyl cobinamide phosphate. Adenosyl cobinamide + ATP <=> Adenosyl cobinamide phosphate + ADP (R05221, EC 2.7.1.156). Catalysed by adenosylcobinamide kinase / adenosylcobinamide-phosphate guanylyltransferase: BBX_2993. Alternatively: Adenosyl cobinamide + GTP <=> Adenosyl cobinamide phosphate + GDP (R06558, EC 2.7.1.156). Catalysed by adenosylcobinamide kinase / adenosylcobinamide-phosphate guanylyltransferase: BBX_2993.
Alternative to steps 3-4: Adenosyl cobyrinate hexaamide => Adenosyl cobinamide phosphate. Adenosyl cobyrinate hexaamide + D-1-Aminopropan-2-ol O-phosphate + ATP <=> Adenosyl cobinamide phosphate + ADP + Orthophosphate (R06529, EC 6.3.1.10). Catalysed by cobalamin biosynthesis protein CobC: BBX_2995; adenosylcobinamide-phosphate synthase: BBX_1352, cobD.
5) Adenosyl cobinamide phosphate => Adenosine-GDP-cobinamide. Adenosyl cobinamide phosphate + GTP <=> Adenosine-GDP-cobinamide + Diphosphate (R05222, EC 2.7.7.62). Catalysed by adenosylcobinamide kinase / adenosylcobinamide-phosphate guanylyltransferase: BBX_2993.
6) New starting compound: Dimethylbenzimidazole => N1-(5-Phospho-alpha-D-ribosyl)-5,6-dimethylbenzimidazole. Nicotinate D-ribonucleotide + Dimethylbenzimidazole <=> Nicotinate + N1-(5-Phospho-alpha-D-ribosyl)-5,6-dimethylbenzimidazole + H+ (R04148, EC 2.4.2.21). Catalysed by nicotinate-nucleotide--dimethylbenzimidazole phosphoribosyltransferase: cobT (BBX_3001).
7) N1-(5-Phospho-alpha-D-ribosyl)-5,6-dimethylbenzimidazole => alpha-Ribazole. N1-(5-Phospho-alpha-D-ribosyl)-5,6-dimethylbenzimidazole + H2O <=> alpha-Ribazole + Orthophosphate (R04594, EC 3.1.3.73). Catalysed by alpha-ribazole phosphatase: cobC (BBX_2999).
8) Adenosine-GDP-cobinamide + alpha-Ribazole => Cobamide coenzyme. Cobamide coenzyme + GMP <=> Adenosine-GDP-cobinamide + alpha-Ribazole (R05223, EC 2.7.8.26). Catalysed by adenosylcobinamide-GDP ribazoletransferase: BBX_3000.

[Ubiquinone biosynthesis, prokaryotes, chorismate (+ polyprenyl-PP) => ubiquinol (module M00117, complete in this genome)]
1) Chorismate <=> 4-Hydroxybenzoate. 4-Hydroxybenzoate + Pyruvate <=> Chorismate (R01302, EC 4.1.3.40). Catalysed by chorismate lyase: BBX_2889, BBX_4741.
2) 4-Hydroxybenzoate + all-trans-Polyprenyl diphosphate => 4-Hydroxy-3-polyprenylbenzoate. all-trans-Polyprenyl diphosphate + 4-Hydroxybenzoate <=> 4-Hydroxy-3-polyprenylbenzoate + Diphosphate (R05000, EC 2.5.1.39). Catalysed by 4-hydroxybenzoate polyprenyltransferase: ubiA (BBX_982).
3) 4-Hydroxy-3-polyprenylbenzoate => 2-Polyprenylphenol. 2-Polyprenylphenol + CO2 <=> 4-Hydroxy-3-polyprenylbenzoate (R04985, EC 4.1.1.98). Catalysed by 4-hydroxy-3-polyprenylbenzoate decarboxylase: ubiD (BBX_1215); flavin prenyltransferase: BBX_731.
4) 2-Polyprenylphenol => 2-Polyprenyl-6-hydroxyphenol. 2-Polyprenylphenol + NADPH + H+ + Oxygen <=> 2-Polyprenyl-6-hydroxyphenol + NADP+ + H2O (R08768, EC 1.14.13.240). Catalysed by 2-polyprenylphenol 6-hydroxylase: BBX_753.
5) 2-Polyprenyl-6-hydroxyphenol => 2-Polyprenyl-6-methoxyphenol. 2-Polyprenyl-6-hydroxyphenol + S-Adenosyl-L-methionine <=> 2-Polyprenyl-6-methoxyphenol + S-Adenosyl-L-homocysteine (R08769, EC 2.1.1.222). Catalysed by 2-polyprenyl-6-hydroxyphenyl methylase / 3-demethylubiquinone-9 3-methyltransferase: ubiG (BBX_1314).
6) 2-Polyprenyl-6-methoxyphenol => 2-Methoxy-6-all-trans-polyprenyl-1,4-benzoquinol. 2-Polyprenyl-6-methoxyphenol + Oxygen <=> 2-Methoxy-6-all-trans-polyprenyl-1,4-benzoquinol + H2O (R12658, EC 1.14.13.-). Catalysed by 2-octaprenyl-6-methoxyphenol hydroxylase: BBX_947.
7) 2-Methoxy-6-all-trans-polyprenyl-1,4-benzoquinol => 5-Methoxy-2-methyl-3-(all-trans-polyprenyl)benzene-1,4-diol. S-Adenosyl-L-methionine + 2-Methoxy-6-all-trans-polyprenyl-1,4-benzoquinol <=> S-Adenosyl-L-homocysteine + 5-Methoxy-2-methyl-3-(all-trans-polyprenyl)benzene-1,4-diol (R09737, EC 2.1.1.201). Catalysed by demethylmenaquinone methyltransferase / 2-methoxy-6-polyprenyl-1,4-benzoquinol methylase: BBX_3314.
8) 5-Methoxy-2-methyl-3-(all-trans-polyprenyl)benzene-1,4-diol => 3-Demethylubiquinol. 5-Methoxy-2-methyl-3-(all-trans-polyprenyl)benzene-1,4-diol + Reduced acceptor + Oxygen <=> 3-Demethylubiquinol + Acceptor + H2O (R12067, EC 1.14.99.60). Catalysed by 3-demethoxyubiquinol 3-hydroxylase: BBX_783.
9) 3-Demethylubiquinol => Ubiquinol. S-Adenosyl-L-methionine + 3-Demethylubiquinol <=> S-Adenosyl-L-homocysteine + Ubiquinol (R12657, EC 2.1.1.64). Catalysed by 2-polyprenyl-6-hydroxyphenyl methylase / 3-demethylubiquinone-9 3-methyltransferase: ubiG.

[Tetrahydrofolate biosynthesis, GTP => THF (module M00126, complete in this genome)]
1) GTP => Formamidopyrimidine nucleoside triphosphate. GTP + H2O <=> Formamidopyrimidine nucleoside triphosphate (R00428, EC 3.5.4.16). Catalysed by GTP cyclohydrolase IA: BBX_3702, BBX_3987, folE (BBX_5041); GTP cyclohydrolase IB: BBX_4052, folE2 (BBX_4326).
2) Formamidopyrimidine nucleoside triphosphate => 2,5-Diaminopyrimidine nucleoside triphosphate. Formamidopyrimidine nucleoside triphosphate + H2O <=> 2,5-Diaminopyrimidine nucleoside triphosphate + Formate (R05046, EC 3.5.4.16). Catalysed by GTP cyclohydrolase IA: BBX_3702, BBX_3987, folE; GTP cyclohydrolase IB: BBX_4052, folE2.
3) 2,5-Diaminopyrimidine nucleoside triphosphate <=> 2,5-Diamino-6-(5'-triphosphoryl-3',4'-trihydroxy-2'-oxopentyl)-amino-4-oxopyrimidine (R05048, EC 3.5.4.16). Catalysed by GTP cyclohydrolase IA: BBX_3702, BBX_3987, folE; GTP cyclohydrolase IB: BBX_4052, folE2.
4) 2,5-Diamino-6-(5'-triphosphoryl-3',4'-trihydroxy-2'-oxopentyl)-amino-4-oxopyrimidine => 7,8-Dihydroneopterin 3'-triphosphate. 7,8-Dihydroneopterin 3'-triphosphate + H2O <=> 2,5-Diamino-6-(5'-triphosphoryl-3',4'-trihydroxy-2'-oxopentyl)-amino-4-oxopyrimidine (R04639, EC 3.5.4.16). Catalysed by GTP cyclohydrolase IA: BBX_3702, BBX_3987, folE; GTP cyclohydrolase IB: BBX_4052, folE2.
5) 7,8-Dihydroneopterin 3'-triphosphate => Dihydroneopterin phosphate. 7,8-Dihydroneopterin 3'-triphosphate + H2O <=> Dihydroneopterin phosphate + Diphosphate (R04638, EC 3.6.1.67). Catalysed by dihydroneopterin triphosphate diphosphatase: BBX_3306.
6) Dihydroneopterin phosphate => 7,8-Dihydroneopterin. Reaction R04621. No gene is listed for this step.
Alternative to steps 5-6: 7,8-Dihydroneopterin 3'-triphosphate => 7,8-Dihydroneopterin. 7,8-Dihydroneopterin 3'-triphosphate + 3 H2O <=> 7,8-Dihydroneopterin + 3 Orthophosphate (R04620, EC 3.1.3.1). Catalysed by alkaline phosphatase: BBX_11, BBX_12.
7) 7,8-Dihydroneopterin => 6-(Hydroxymethyl)-7,8-dihydropterin. 7,8-Dihydroneopterin <=> Glycolaldehyde + 6-(Hydroxymethyl)-7,8-dihydropterin (R03504, EC 4.1.2.25). Catalysed by 7,8-dihydroneopterin aldolase/epimerase/oxygenase: BBX_3835, BBX_58.
8) 6-(Hydroxymethyl)-7,8-dihydropterin => 6-Hydroxymethyl-7,8-dihydropterin diphosphate. ATP + 6-(Hydroxymethyl)-7,8-dihydropterin <=> AMP + 6-Hydroxymethyl-7,8-dihydropterin diphosphate (R03503, EC 2.7.6.3). Catalysed by 2-amino-4-hydroxy-6-hydroxymethyldihydropteridine diphosphokinase: folK (BBX_1022).
9) From the product of step 7: 6-(Hydroxymethyl)-7,8-dihydropterin => Dihydropteroate. 6-(Hydroxymethyl)-7,8-dihydropterin + 4-Aminobenzoate <=> Dihydropteroate + H2O (R03066, EC 2.5.1.15). Catalysed by dihydropteroate synthase: folP (BBX_2599).
10) From the product of step 8: 6-Hydroxymethyl-7,8-dihydropterin diphosphate => Dihydropteroate. 6-Hydroxymethyl-7,8-dihydropterin diphosphate + 4-Aminobenzoate <=> Diphosphate + Dihydropteroate (R03067, EC 2.5.1.15). Catalysed by dihydropteroate synthase: folP.
11) Dihydropteroate => Dihydrofolate. ATP + Dihydropteroate + L-Glutamate <=> ADP + Orthophosphate + Dihydrofolate (R02237, EC 6.3.2.12, 6.3.2.17). Catalysed by dihydrofolate synthase / folylpolyglutamate synthase: folC (BBX_4214).
12) Dihydrofolate <=> Tetrahydrofolate. Tetrahydrofolate + NAD+ <=> Dihydrofolate + NADH + H+ (R00936, EC 1.5.1.3). Catalysed by dihydrofolate reductase: BBX_1361. Alternatively: Tetrahydrofolate + NADP+ <=> Dihydrofolate + NADPH + H+ (R00939, EC 1.5.1.3). Catalysed by dihydrofolate reductase: BBX_1361.

[NAD biosynthesis, aspartate => quinolinate => NAD (module M00115, complete in this genome)]
1) L-Aspartate => Iminoaspartate. L-Aspartate + Oxygen <=> Iminoaspartate + Hydrogen peroxide (R00481, EC 1.4.3.16). Catalysed by L-aspartate oxidase: nadB (BBX_3056). Alternatively: L-Aspartate + NAD+ <=> Iminoaspartate + NADH + H+ (R07410, EC 1.4.1.21). Catalysed by aspartate dehydrogenase: BBX_6031. Alternatively: L-Aspartate + NADP+ <=> Iminoaspartate + NADPH + H+ (R07407, EC 1.4.1.21). Catalysed by aspartate dehydrogenase: BBX_6031.
2) Iminoaspartate => Quinolinate. Quinolinate + 2 H2O + Orthophosphate <=> Iminoaspartate + Glycerone phosphate (R04292, EC 2.5.1.72). Catalysed by quinolinate synthase: nadA (BBX_3058).
3) Quinolinate => Nicotinate D-ribonucleotide. Nicotinate D-ribonucleotide + Diphosphate + CO2 <=> Quinolinate + 5-Phospho-alpha-D-ribose 1-diphosphate (R03348, EC 2.4.2.19). Catalysed by nicotinate-nucleotide pyrophosphorylase (carboxylating): nadC (BBX_3057).
4) Nicotinate D-ribonucleotide => Deamino-NAD+. ATP + Nicotinate D-ribonucleotide <=> Diphosphate + Deamino-NAD+ (R03005, EC 2.7.7.18). Catalysed by nicotinate-nucleotide adenylyltransferase: BBX_2808.
5) Deamino-NAD+ => NAD+. ATP + Deamino-NAD+ + Ammonia <=> AMP + Diphosphate + NAD+ (R00189, EC 6.3.1.5). Catalysed by NAD+ synthase: nadE (BBX_3953). Alternatively: ATP + Deamino-NAD+ + L-Glutamine + H2O <=> AMP + Diphosphate + NAD+ + L-Glutamate (R00257, EC 6.3.5.1). Catalysed by NAD+ synthase (glutamine-hydrolysing): nadE (BBX_2955).

[Ubiquinone biosynthesis, O2-independent, prokaryotes, chorismate (+ polyprenyl-PP) => ubiquinol (module M00989, complete in this genome)]
1) Chorismate <=> 4-Hydroxybenzoate. Reaction R01302 (BBX_2889, BBX_4741), as in step 1 of module M00117.
2) 4-Hydroxybenzoate + all-trans-Polyprenyl diphosphate => 4-Hydroxy-3-polyprenylbenzoate. Reaction R05000 (ubiA), as in step 2 of module M00117.
3) 4-Hydroxy-3-polyprenylbenzoate => 2-Polyprenylphenol. Reaction R04985 (ubiD, BBX_731), as in step 3 of module M00117.
4) 2-Polyprenylphenol => 2-Polyprenyl-6-hydroxyphenol. 2-Polyprenylphenol + Prephenate + Acceptor <=> 2-Polyprenyl-6-hydroxyphenol + Phenylpyruvate + CO2 + Reduced acceptor (R13439, EC 1.97.1.15). Catalysed by 2-(all-trans-polyprenyl)phenol 6-hydroxylase (prephenate) UbiU: BBX_1529; 2-(all-trans-polyprenyl)phenol 6-hydroxylase (prephenate) UbiV: BBX_1530.
5) 2-Polyprenyl-6-hydroxyphenol => 2-Polyprenyl-6-methoxyphenol. Reaction R08769 (ubiG), as in step 5 of module M00117.
6) 2-Polyprenyl-6-methoxyphenol => 2-Methoxy-6-all-trans-polyprenyl-1,4-benzoquinol. 2-Polyprenyl-6-methoxyphenol + Prephenate + Acceptor <=> 2-Methoxy-6-all-trans-polyprenyl-1,4-benzoquinol + Phenylpyruvate + CO2 + Reduced acceptor (R13440, EC 1.97.1.15). Catalysed by 2-(all-trans-polyprenyl)phenol 6-hydroxylase (prephenate) UbiU: BBX_1529; 2-(all-trans-polyprenyl)phenol 6-hydroxylase (prephenate) UbiV: BBX_1530.
7) 2-Methoxy-6-all-trans-polyprenyl-1,4-benzoquinol => 5-Methoxy-2-methyl-3-(all-trans-polyprenyl)benzene-1,4-diol. Reaction R09737 (BBX_3314), as in step 7 of module M00117.
8) 5-Methoxy-2-methyl-3-(all-trans-polyprenyl)benzene-1,4-diol => 3-Demethylubiquinol. 5-Methoxy-2-methyl-3-(all-trans-polyprenyl)benzene-1,4-diol + Prephenate + Acceptor <=> 3-Demethylubiquinol + Phenylpyruvate + CO2 + Reduced acceptor (R13441, EC 1.97.1.15). Catalysed by 2-(all-trans-polyprenyl)phenol 6-hydroxylase (prephenate) UbiU: BBX_1529; 2-(all-trans-polyprenyl)phenol 6-hydroxylase (prephenate) UbiV: BBX_1530.
9) 3-Demethylubiquinol => Ubiquinol. Reaction R12657 (ubiG), as in step 9 of module M00117.

[Pyrimidine ribonucleotide biosynthesis, UMP => UDP/UTP,CDP/CTP (module M00052, complete in this genome)]
1) UMP <=> UDP. ATP + UMP <=> ADP + UDP (R00158, EC 2.7.4.22). Catalysed by uridylate kinase: pyrH (BBX_1791).
2) UDP <=> UTP. ATP + UDP <=> ADP + UTP (R00156, EC 2.7.4.6). Catalysed by nucleoside-diphosphate kinase: BBX_1991.
3) UTP => CTP. ATP + UTP + Ammonia <=> ADP + Orthophosphate + CTP (R00571, EC 6.3.4.2). Catalysed by CTP synthase: pyrG (BBX_1618). Alternatively: ATP + UTP + L-Glutamine + H2O <=> ADP + Orthophosphate + CTP + L-Glutamate (R00573, EC 6.3.4.2). Catalysed by CTP synthase: pyrG.
4) CTP <=> CDP. ATP + CDP <=> ADP + CTP (R00570, EC 2.7.4.6). Catalysed by nucleoside-diphosphate kinase: BBX_1991.

[Pantothenate biosynthesis, valine/L-aspartate => pantothenate (module M00119, complete in this genome)]
1) L-Valine <=> 3-Methyl-2-oxobutanoic acid. L-Valine + 2-Oxoglutarate <=> 3-Methyl-2-oxobutanoic acid + L-Glutamate (R01214, EC 2.6.1.42). Catalysed by branched-chain amino acid aminotransferase: ilvE (BBX_3181), ilvE (BBX_4376).
2) 3-Methyl-2-oxobutanoic acid => 2-Dehydropantoate. 5,10-Methylenetetrahydrofolate + 3-Methyl-2-oxobutanoic acid + H2O <=> Tetrahydrofolate + 2-Dehydropantoate (R01226, EC 2.1.2.11). Catalysed by 3-methyl-2-oxobutanoate hydroxymethyltransferase: panB (BBX_1020).
3) 2-Dehydropantoate => (R)-Pantoate. (R)-Pantoate + NADP+ <=> 2-Dehydropantoate + NADPH + H+ (R02472, EC 1.1.1.169). Catalysed by 2-dehydropantoate 2-reductase: BBX_1876, BBX_3087, BBX_3130.
4) New starting compound: L-Aspartate => beta-Alanine. L-Aspartate <=> beta-Alanine + CO2 (R00489, EC 4.1.1.11). Catalysed by aspartate 1-decarboxylase: panD (BBX_2990).
5) (R)-Pantoate + beta-Alanine => Pantothenate. ATP + (R)-Pantoate + beta-Alanine <=> AMP + Diphosphate + Pantothenate (R02473, EC 6.3.2.1). Catalysed by pantoate--beta-alanine ligase: panC (BBX_2989).

[Coenzyme A biosynthesis, pantothenate => CoA (module M00120, complete in this genome)]
1) Pantothenate => D-4'-Phosphopantothenate. ATP + Pantothenate <=> ADP + D-4'-Phosphopantothenate (R03018, EC 2.7.1.33). Catalysed by type III pantothenate kinase: coaX (BBX_3533).
2) D-4'-Phosphopantothenate => (R)-4'-Phosphopantothenoyl-L-cysteine. CTP + D-4'-Phosphopantothenate + L-Cysteine <=> CMP + Diphosphate + (R)-4'-Phosphopantothenoyl-L-cysteine (R04231, EC 6.3.2.5). Catalysed by phosphopantothenoylcysteine decarboxylase / phosphopantothenate---cysteine ligase: coaBC (BBX_3066).
3) (R)-4'-Phosphopantothenoyl-L-cysteine => Pantetheine 4'-phosphate. (R)-4'-Phosphopantothenoyl-L-cysteine <=> Pantetheine 4'-phosphate + CO2 (R03269, EC 4.1.1.36). Catalysed by phosphopantothenoylcysteine decarboxylase / phosphopantothenate---cysteine ligase: coaBC.
4) Pantetheine 4'-phosphate => Dephospho-CoA. ATP + Pantetheine 4'-phosphate <=> Diphosphate + Dephospho-CoA (R03035, EC 2.7.7.3). Catalysed by pantetheine-phosphate adenylyltransferase: coaD (BBX_3410).
5) Dephospho-CoA => CoA. ATP + Dephospho-CoA <=> ADP + CoA (R00130, EC 2.7.1.24). Catalysed by dephospho-CoA kinase: coaE (BBX_808).

[Biotin biosynthesis, pimeloyl-ACP/CoA => biotin (module M00123, complete in this genome)]
1) Pimeloyl-[acyl-carrier protein] => 8-Amino-7-oxononanoate. Pimeloyl-[acyl-carrier protein] + L-Alanine <=> 8-Amino-7-oxononanoate + Acyl-carrier protein + CO2 (R10124, EC 2.3.1.47). Catalysed by 8-amino-7-oxononanoate synthase: bioF (BBX_6).
2) New starting compound: Pimeloyl-CoA => 8-Amino-7-oxononanoate. Pimeloyl-CoA + L-Alanine <=> 8-Amino-7-oxononanoate + CoA + CO2 (R03210, EC 2.3.1.47). Catalysed by 8-amino-7-oxononanoate synthase: bioF.
3) 8-Amino-7-oxononanoate => 7,8-Diaminononanoate. S-Adenosyl-L-methionine + 8-Amino-7-oxononanoate <=> S-Adenosyl-4-methylthio-2-oxobutanoate + 7,8-Diaminononanoate (R03231, EC 2.6.1.62). Catalysed by adenosylmethionine---8-amino-7-oxononanoate aminotransferase: bioA (BBX_5).
4) 7,8-Diaminononanoate => Dethiobiotin. ATP + 7,8-Diaminononanoate + CO2 <=> ADP + Orthophosphate + Dethiobiotin (R03182, EC 6.3.3.3). Catalysed by dethiobiotin synthetase: bioD (BBX_7).
5) Dethiobiotin => Biotin. Dethiobiotin + Sulfur donor + 2 S-Adenosyl-L-methionine + 2 e- + 2 H+ <=> Biotin + 2 L-Methionine + 2 5'-Deoxyadenosine (R01078, EC 2.8.1.6). Catalysed by biotin synthase: bioB (BBX_8).

[Molybdenum cofactor biosynthesis, GTP => molybdenum cofactor (module M00880, complete in this genome)]
1) GTP => (8S)-3',8-Cyclo-7,8-dihydroguanosine 5'-triphosphate. GTP + S-Adenosyl-L-methionine + Reduced acceptor <=> (8S)-3',8-Cyclo-7,8-dihydroguanosine 5'-triphosphate + 5'-Deoxyadenosine + L-Methionine + Acceptor (R09394, EC 4.1.99.22). Catalysed by GTP 3',8-cyclase: moaA (BBX_1389).
2) (8S)-3',8-Cyclo-7,8-dihydroguanosine 5'-triphosphate => Precursor Z. (8S)-3',8-Cyclo-7,8-dihydroguanosine 5'-triphosphate + H2O <=> Precursor Z + Diphosphate (R11372, EC 4.6.1.17). Catalysed by cyclic pyranopterin monophosphate synthase: moaC (BBX_3188).
3) Precursor Z => Molybdopterin. Precursor Z + 2 Thiocarboxy-[sulfur-carrier protein] <=> Molybdopterin + 2 Sulfur-carrier protein (R09395, EC 2.8.1.12). Catalysed by molybdopterin synthase catalytic subunit: BBX_1962.
4) Molybdopterin => Adenylated molybdopterin. ATP + Molybdopterin <=> Diphosphate + Adenylated molybdopterin (R09726, EC 2.7.7.75). Catalysed by molybdopterin adenylyltransferase: mog (BBX_1357).
5) Adenylated molybdopterin => Molybdoenzyme molybdenum cofactor. Adenylated molybdopterin + Molybdate <=> Molybdoenzyme molybdenum cofactor + AMP + H2O (R09735, EC 2.10.1.1). Catalysed by molybdopterin molybdotransferase: BBX_1387, BBX_1960.

[Adenine ribonucleotide biosynthesis, IMP => ADP,ATP (module M00049, complete in this genome)]
1) IMP => N6-(1,2-Dicarboxyethyl)-AMP. GTP + IMP + L-Aspartate <=> GDP + Orthophosphate + N6-(1,2-Dicarboxyethyl)-AMP (R01135, EC 6.3.4.4). Catalysed by adenylosuccinate synthase: purA (BBX_2005).
2) N6-(1,2-Dicarboxyethyl)-AMP => AMP. N6-(1,2-Dicarboxyethyl)-AMP <=> Fumarate + AMP (R01083, EC 4.3.2.2). Catalysed by adenylosuccinate lyase: purB (BBX_909).
3) AMP => ADP. ATP + AMP <=> 2 ADP (R00127, EC 2.7.4.3). Catalysed by adenylate kinase: adk (BBX_3098).
4) ADP => ATP. ATP + NDP <=> ADP + Nucleoside triphosphate (R00331, EC 2.7.4.6). Catalysed by nucleoside-diphosphate kinase: BBX_1991.

[Lipoic acid biosynthesis, plants and bacteria, octanoyl-ACP => dihydrolipoyl-E2/H (module M00881, complete in this genome)]
1) Octanoyl-[acp] => [Lipoyl-carrier protein E2]-N6-octanoyl-L-lysine. Octanoyl-[acp] + Lipoyl-carrier protein E2 <=> [Lipoyl-carrier protein E2]-N6-octanoyl-L-lysine + Acyl-carrier protein (R12427, EC 2.3.1.181). Catalysed by lipoyl(octanoyl) transferase: lipB (BBX_3517).
2) [Lipoyl-carrier protein E2]-N6-octanoyl-L-lysine => Enzyme N6-(dihydrolipoyl)lysine. [Lipoyl-carrier protein E2]-N6-octanoyl-L-lysine + [Fe-S] cluster scaffold protein carrying a [4Fe-4S]2+ cluster + 2 S-Adenosyl-L-methionine + 2 Reduced [2Fe-2S] ferredoxin + 8 H+ <=> Enzyme N6-(dihydrolipoyl)lysine + [Fe-S] cluster scaffold protein + 2 Hydrogen sulfide + 4 Fe2+ + 2 L-Methionine + 2 5'-Deoxyadenosine + 2 Oxidized [2Fe-2S] ferredoxin (R12423, EC 2.8.1.8). Catalysed by lipoyl synthase: lipA (BBX_3516).
3) From the substrate of step 1: Octanoyl-[acp] => [Glycine cleavage system H]-N6-octanoyl-L-lysine. Octanoyl-[acp] + Glycine cleavage system H <=> [Glycine cleavage system H]-N6-octanoyl-L-lysine + Acyl-carrier protein (R12428, EC 2.3.1.181). Catalysed by lipoyl(octanoyl) transferase: lipB.
4) [Glycine cleavage system H]-N6-octanoyl-L-lysine => Dihydrolipoylprotein. [Glycine cleavage system H]-N6-octanoyl-L-lysine + [Fe-S] cluster scaffold protein carrying a [4Fe-4S]2+ cluster + 2 S-Adenosyl-L-methionine + 2 Reduced [2Fe-2S] ferredoxin + 8 H+ <=> Dihydrolipoylprotein + [Fe-S] cluster scaffold protein + 2 Hydrogen sulfide + 4 Fe2+ + 2 L-Methionine + 2 5'-Deoxyadenosine + 2 Oxidized [2Fe-2S] ferredoxin (R12424, EC 2.8.1.8). Catalysed by lipoyl synthase: lipA.

[Glutathione biosynthesis, glutamate => glutathione (module M00118, complete in this genome)]
1) L-Glutamate => gamma-L-Glutamyl-L-cysteine. ATP + L-Glutamate + L-Cysteine <=> ADP + Orthophosphate + gamma-L-Glutamyl-L-cysteine (R00894, EC 6.3.2.2). Catalysed by glutamate---cysteine ligase: gshA (BBX_235), gshA (BBX_3494).
2) gamma-L-Glutamyl-L-cysteine => Glutathione. ATP + gamma-L-Glutamyl-L-cysteine + Glycine <=> ADP + Orthophosphate + Glutathione (R00497, EC 6.3.2.3). Catalysed by glutathione synthase: gshB (BBX_3493).

[Cobalamin biosynthesis, anaerobic, uroporphyrinogen III => sirohydrochlorin => cobyrinate a,c-diamide (module M00924, partly present)]
1) Uroporphyrinogen III => Precorrin 2. 2 S-Adenosyl-L-methionine + Uroporphyrinogen III <=> 2 S-Adenosyl-L-homocysteine + Precorrin 2 (R03194, EC 2.1.1.107). Catalysed by uroporphyrin-III C-methyltransferase: cobA (BBX_3023), cobA (BBX_3699); uroporphyrinogen III methyltransferase / synthase: BBX_2964.
2) Precorrin 2 => Sirohydrochlorin. Reaction R03947. No gene is listed for this step.
3) Sirohydrochlorin => Cobalt-sirohydrochlorin. Sirohydrochlorin + Cobalt ion <=> Cobalt-sirohydrochlorin + 2 H+ (R05807, EC 4.99.1.3). Catalysed by sirohydrochlorin cobaltochelatase: BBX_3019.
4) Cobalt-sirohydrochlorin => Cobalt-factor III. Cobalt-sirohydrochlorin + S-Adenosyl-L-methionine <=> Cobalt-factor III + S-Adenosyl-L-homocysteine (R05808, EC 2.1.1.151). Catalysed by precorrin-2/cobalt-factor-2 C20-methyltransferase: cobI (BBX_2222).
5) Cobalt-factor III => Cobalt-precorrin 4. S-Adenosyl-L-methionine + Cobalt-factor III + Reduced acceptor <=> S-Adenosyl-L-homocysteine + Cobalt-precorrin 4 + Acceptor (R11580, EC 2.1.1.272). Catalysed by cobalt-precorrin 5A hydrolase / cobalt-factor III methyltransferase / precorrin-3B C17-methyltransferase: cobJ (BBX_2223).
6) Cobalt-precorrin 4 => Cobalt-precorrin 5A. Cobalt-precorrin 4 + S-Adenosyl-L-methionine <=> Cobalt-precorrin 5A + S-Adenosyl-L-homocysteine (R05810, EC 2.1.1.271). Catalysed by precorrin-4/cobalt-precorrin-4 C11-methyltransferase: cobM (BBX_2216).
7) Cobalt-precorrin 5A => Cobalt-precorrin 5B. Cobalt-precorrin 5A + H2O <=> Cobalt-precorrin 5B + Acetaldehyde (R07772, EC 3.7.1.12). Catalysed by cobalt-precorrin 5A hydrolase: BBX_2232; cobalt-precorrin 5A hydrolase / cobalt-factor III methyltransferase / precorrin-3B C17-methyltransferase: cobJ.
8) Cobalt-precorrin 5B => Cobalt-precorrin 6. Cobalt-precorrin 5B + S-Adenosyl-L-methionine <=> Cobalt-precorrin 6 + S-Adenosyl-L-homocysteine (R07773, EC 2.1.1.195). Catalysed by cobalt-precorrin-5B (C1)-methyltransferase: cbiD (BBX_2218).
9) Cobalt-precorrin 6 => Cobalt-dihydro-precorrin 6. Cobalt-precorrin 6 + NADH + H+ <=> Cobalt-dihydro-precorrin 6 + NAD+ (R05812, EC 1.3.1.106). Catalysed by precorrin-6A/cobalt-precorrin-6A reductase: BBX_2217.
10) Cobalt-dihydro-precorrin 6 => Cobalt-precorrin 7. Cobalt-dihydro-precorrin 6 + S-Adenosyl-L-methionine <=> Cobalt-precorrin 7 + S-Adenosyl-L-homocysteine + CO2 (R07774, EC 2.1.1.196). Catalysed by precorrin-6B C5,15-methyltransferase / cobalt-precorrin-6B C5,C15-methyltransferase: cbiT (BBX_2219).
